Inositol phosphate metabolism in Escherichia coli KTE44
Subsystem of AGORA2 Escherichia coli KTE44, a genome-scale metabolic model of Escherichia coli KTE44, version 2.01. It holds 11 reactions and 10 genes.

- H2O + 1-phosphatidyl-1D-myo-inositol 3,4-bisphosphate(5-) -> 1-phosphatidyl-1D-myo-inositol 3-phosphate(3-) + phosphate in the cytosol. 1-Phosphatidyl-1D-Myo-Inositol-3, 4-Bisphosphate 4-Phosphohydrolase (EC 3.1.3.66), encoded by WGI_RS22870.
- ATP + 1D-myo-inositol 1,4,5-trisphosphate(6-) -> ADP + H+ + 1D-myo-inositol 1,3,4,5-tetrakisphosphate(8-) in the cytosol. Inositol-1, 4, 5-Trisphosphate 3-Kinase, encoded by WP_000570539.1 or WGI_RS17175.
- H2O + 1D-myo-inositol 1,3,4,5-tetrakisphosphate(8-) -> 1D-myo-inositol 1,3,4-trisphosphate(6-) + phosphate in the cytosol. Inositol-1, 3, 4, 5-Trisphosphate 5-Phosphatase, encoded by WP_000589409.1.
- H2O + 1D-myo-inositol 1,4,5-trisphosphate(6-) -> (1R,2R,3R,4R,5R,6S)-2,3,5,6-tetrahydroxy-4-(phosphonatooxy)cyclohexyl phosphate + phosphate in the cytosol. Inositol-1, 4, 5-Trisphosphate 5-Phosphatase, encoded by WP_000589409.1.
- H2O + 1D-myo-inositol 1-phosphate(2-) -> myo-inositol + phosphate in the cytosol. Myo-Inositol 1-Phosphatase (EC 3.1.3.25), encoded by WGI_RS07220.
- H2O + 1D-myo-Inositol 3,4-bisphosphate -> 1D-myo-inositol 3-phosphate(2-) + phosphate in the cytosol. Inositol-3, 4-Bisphosphate 4-Phosphatase (EC 3.1.3.66), encoded by WGI_RS22870.
- H2O + 1D-myo-inositol 3-phosphate(2-) -> myo-inositol + phosphate in the cytosol. Myo-Inositol 3-Phosphatase (EC 3.1.3.25), encoded by WGI_RS07220.
- H2O + 1D-myo-inositol 4-phosphate(2-) -> myo-inositol + phosphate in the cytosol. Myo-Inositol 4-Phosphatase (EC 3.1.3.25), encoded by WGI_RS07220.
- H2O + myo-inositol hexakisphosphate(12-) <-> myo-inositol 1,3,4,5,6-pentakisphosphate(10-) + phosphate in the cytosol. myo-Inositol-hexakisphosphate 6-phosphohydrolase, encoded by WP_001132956.1 or WGI_RS22055.
- H2O + 1-phosphatidyl-1D-myo-inositol 3,4,5-trisphosphate(7-) <-> phosphatidylinositol 4,5-bisphosphate + phosphate in the cytosol. Phosphatidylinositol-3,4,5-trisphosphate 3-phosphohydrolase, encoded by WP_000491522.1.
- ATP + 1-phosphatidyl-1D-myo-inositol 4-phosphate(3-) <-> ADP + H+ + phosphatidylinositol 4,5-bisphosphate in the cytosol. ATP:1-phosphatidyl-1D-myo-inositol-4-phosphate 5-phosphotransferase, encoded by WP_000818618.1 or WP_000193393.1.

Genes: WGI_RS22870, WP_000589409.1, WP_000570539.1, WGI_RS17175, WGI_RS07220, WP_001132956.1, WGI_RS22055, WP_000491522.1, WP_000818618.1, WP_000193393.1